A KEGG organism pathway
Organism: Macaca fascicularis (crab-eating macaque) (Eukaryotes > Animals > Mammals > Primates) (part 11 of 16)
Genes are placed on KEGG's reference pathway by orthology. The organism may not use every step.

[Further reactions]
- 19-Hydroxytestosterone <=> Testosterone. Testosterone + [Reduced NADPH---hemoprotein reductase] + Oxygen <=> 19-Hydroxytestosterone + [Oxidized NADPH---hemoprotein reductase] + H2O (R02501, EC 1.14.14.14). Catalysed by aromatase: CYP19A1.
- Testosterone <=> Androstenediol. Testosterone + H+ + NADH <=> Androstenediol + NAD+ (R02499, EC 1.1.1.145, 5.3.3.1). Catalysed by 3beta-hydroxy-Delta5-steroid dehydrogenase / steroid Delta-isomerase: 102129873, 102133592, 102134747, HSD3B2.
- Androstenediol <=> Dehydroepiandrosterone. Androstenediol + NAD+ <=> Dehydroepiandrosterone + NADH + H+ (R03406, EC 1.1.1.51). Catalysed by aldo-keto reductase family 1 member C3: 102116465, HSD17B5, AKR1C8, 102144231.
- Androstenediol <=> Dehydroepiandrosterone. Androstenediol + NADP+ <=> Dehydroepiandrosterone + NADPH + H+ (R03407, EC 1.1.1.51). Catalysed by aldo-keto reductase family 1 member C3: 102116465, HSD17B5, AKR1C8, 102144231.
- Estradiol-17beta <=> Estriol. Estradiol-17beta + H+ + Oxygen + NADPH <=> Estriol + NADP+ + H2O (R03089, EC 1.14.14.1). Catalysed by cytochrome P450 family 1 subfamily A1: CYP1A1.
- Estriol <=> 16alpha-Hydroxyestrone. Estriol + NAD+ <=> 16alpha-Hydroxyestrone + NADH + H+ (R04681, EC 1.1.1.62). Catalysed by 17beta-estradiol 17-dehydrogenase: HSD17B1; 17beta-estradiol 17-dehydrogenase / very-long-chain 3-oxoacyl-CoA reductase: HSD17B12; 17beta-estradiol 17-dehydrogenase / 3alpha(17beta)-hydroxysteroid dehydrogenase (NAD+): HSD17B2; 17beta-estradiol 17-dehydrogenase / all-trans-retinol dehydrogenase (NAD+) / 3alpha(17beta)-hydroxysteroid dehydrogenase (NAD+): HSD17B6; 17beta-estradiol 17-dehydrogenase / 3alpha(17beta)-hydroxysteroid dehydrogenase (NAD+) / 3-oxoacyl-[acyl-carrier protein] reductase alpha subunit: HSD17B8; 17beta-estradiol 17-dehydrogenase / 3beta-hydroxysteroid 3-dehydrogenase: HSD17B7.
- Estriol <=> 16alpha-Hydroxyestrone. Estriol + NADP+ <=> 16alpha-Hydroxyestrone + NADPH + H+ (R04682, EC 1.1.1.62). Catalysed by 17beta-estradiol 17-dehydrogenase: HSD17B1; 17beta-estradiol 17-dehydrogenase / very-long-chain 3-oxoacyl-CoA reductase: HSD17B12; 17beta-estradiol 17-dehydrogenase / 3alpha(17beta)-hydroxysteroid dehydrogenase (NAD+): HSD17B2; 17beta-estradiol 17-dehydrogenase / all-trans-retinol dehydrogenase (NAD+) / 3alpha(17beta)-hydroxysteroid dehydrogenase (NAD+): HSD17B6; 17beta-estradiol 17-dehydrogenase / 3alpha(17beta)-hydroxysteroid dehydrogenase (NAD+) / 3-oxoacyl-[acyl-carrier protein] reductase alpha subunit: HSD17B8; 17beta-estradiol 17-dehydrogenase / 3beta-hydroxysteroid 3-dehydrogenase: HSD17B7.
- Estrone <=> Estradiol-17beta. Estradiol-17beta + NADP+ <=> Estrone + NADPH + H+ (R02353, EC 1.1.1.51, 1.1.1.62). Catalysed by 17beta-estradiol 17-dehydrogenase: HSD17B1; aldo-keto reductase family 1 member C3: 102116465, HSD17B5, AKR1C8, 102144231; 17beta-estradiol 17-dehydrogenase / very-long-chain 3-oxoacyl-CoA reductase: HSD17B12; 17beta-estradiol 17-dehydrogenase / 3alpha(17beta)-hydroxysteroid dehydrogenase (NAD+): HSD17B2; 17beta-estradiol 17-dehydrogenase / all-trans-retinol dehydrogenase (NAD+) / 3alpha(17beta)-hydroxysteroid dehydrogenase (NAD+): HSD17B6; 17beta-estradiol 17-dehydrogenase / 3alpha(17beta)-hydroxysteroid dehydrogenase (NAD+) / 3-oxoacyl-[acyl-carrier protein] reductase alpha subunit: HSD17B8; 17beta-estradiol 17-dehydrogenase / 3beta-hydroxysteroid 3-dehydrogenase: HSD17B7.
- Estrone <=> 16alpha-Hydroxyestrone. Estrone + H+ + Oxygen + NADPH <=> 16alpha-Hydroxyestrone + NADP+ + H2O (R02356, EC 1.14.14.1, 1.14.14.-). Catalysed by cytochrome P450 family 3 subfamily A4: CYP3A4; cytochrome P450 family 3 subfamily A5: CYP3A5.
- Thymine <=> Thymidine. Thymidine + Orthophosphate <=> Thymine + 2-Deoxy-D-ribose 1-phosphate (R01570, EC 2.4.2.4). Catalysed by thymidine phosphorylase: TYMP (102121212).
- Thymidine <=> dTMP. ATP + Thymidine <=> ADP + dTMP (R01567, EC 2.7.1.21). Catalysed by thymidine kinase: TK2 (102139352).
- dTMP <=> dTDP. dTDP + H2O <=> dTMP + Orthophosphate (R02092, EC 3.6.1.5). Catalysed by apyrase: ENTPD1, ENTPD8, ENTPD3.
- dTDP <=> dTTP. dTTP + H2O <=> dTDP + Orthophosphate (R02095, EC 3.6.1.5). Catalysed by apyrase: ENTPD1, ENTPD8, ENTPD3.
- dTTP <=> dTMP. dTTP + H2O <=> dTMP + Diphosphate (R11323, EC 3.6.1.9, 3.6.1.-). Catalysed by ectonucleotide pyrophosphatase/phosphodiesterase family member 1/3: ENPP3, ENPP1; putative bifunctional nucleoside triphosphate pyrophosphatase / methyltransferase: 102127776, 141406856.
- Thymidine <=> dTMP. dTMP + H2O <=> Thymidine + Orthophosphate (R01569, EC 3.1.3.5, 3.1.3.89). Catalysed by 5'-nucleotidase: NT5C1B, NT5C2, NT5DC4, NT5C1A, NT5M, NT5C; 5'-deoxynucleotidase: HDDC2; 5'-nucleotidase: NT5E.
- iGb3-Cer + UDP-N-acetyl-D-galactosamine <=> iGb4-Cer. UDP-N-acetyl-D-galactosamine + iGb3-Cer <=> UDP + iGb4-Cer (R11321, EC 2.4.1.79). Catalysed by galactosylgalactosylglucosylceramide beta-D-acetylgalactosaminyltransferase: B3GALNT1.
- iGb4-Cer + UDP-N-acetyl-D-galactosamine <=> (Gal)2 (GalNAc)2 (Glc)1 (Cer)1. UDP-N-acetyl-D-galactosamine + iGb4-Cer <=> UDP + G02977 (R11322, EC 2.4.1.88). Catalysed by globoside alpha-N-acetylgalactosaminyltransferase: GBGT1 (102119767).
- Thomsen-Friedenreich antigen <=> Sialyl T antigen. CMP-N-acetylneuraminate + Thomsen-Friedenreich antigen <=> CMP + Sialyl T antigen (R05913, EC 2.4.3.4). Catalysed by beta-galactoside alpha-2,3-sialyltransferase (sialyltransferase 4A): ST3GAL1 (102127575); beta-galactoside alpha-2,3-sialyltransferase (sialyltransferase 4B): ST3GAL2 (102132648).
- Sialyl T antigen <=> (Gal)1 (GalNAc)1 (Neu5Ac)2 (Ser/Thr)1. CMP-N-acetylneuraminate + Sialyl T antigen <=> CMP + G00027 (R05914, EC 2.4.3.3, 2.4.3.7). Catalysed by N-acetylgalactosaminide alpha-2,6-sialyltransferase (sialyltransferase 7C): ST6GALNAC3 (102122701); N-acetylgalactosaminide alpha-2,6-sialyltransferase (sialyltransferase 7D): ST6GALNAC4 (102142909); alpha-N-acetylgalactosaminide alpha-2,6-sialyltransferase (sialyltransferase 7A): ST6GALNAC1 (102131184); alpha-N-acetylgalactosaminide alpha-2,6-sialyltransferase (sialyltransferase 7B): ST6GALNAC2 (102131833).
- (GalNAc)1 (GlcNAc)1 (Ser/Thr)1 <=> (Gal)1 (GalNAc)1 (GlcNAc)1 (Ser/Thr)1. UDP-D-galactose + G00031 <=> UDP + G00032 (R07628, EC 2.4.1.-). Catalysed by beta-1,4-galactosyltransferase 5: B4GALT5.
- Biotin <=> Biotinyl-5'-AMP. ATP + Biotin <=> Diphosphate + Biotinyl-5'-AMP (R01074, EC 6.3.4.10, 6.3.4.11, 6.3.4.15, 6.3.4.9). Catalysed by biotin---protein ligase: HLCS (102133502).
- Biotinyl-5'-AMP <=> Holo-[carboxylase]. Biotinyl-5'-AMP + Apo-[carboxylase] <=> AMP + Holo-[carboxylase] (R05145, EC 6.3.4.10, 6.3.4.11, 6.3.4.15, 6.3.4.9). Catalysed by biotin---protein ligase: HLCS.
- HCO3- <=> CO2. HCO3- + H+ <=> CO2 + H2O (R10092, EC 4.2.1.1). Catalysed by carbonic anhydrase: CA3 (101925296), CA7 (102115110), CA6 (102118272), CA13 (102126325), 102126955, CA12 (102128063), CA14 (102131428), CA5B (102132151), CA5A (102135049), CA8 (102139433), CA9 (102144205); carbonic anhydrase 2: CA2 (101866067); carbonic anhydrase 4: CA4 (102129007).
- Starch <=> alpha-D-Glucose. Starch + H2O <=> D-Glucose + Starch (R01790, EC 3.2.1.3). Catalysed by maltase-glucoamylase: MGAM.
- Starch <=> Dextrin. Starch <=> Dextrin + Maltose (R02112, EC 3.2.1.1). Catalysed by alpha-amylase: 101866053, 102123076, 123567609.
- Maltodextrin <=> Maltose. Maltodextrin + H2O <=> Maltose (R11262, EC 3.2.1.1). Catalysed by alpha-amylase: 101866053, 102123076, 123567609.
- Maltose <=> D-Glucose. Maltose + H2O <=> 2 D-Glucose (R00028, EC 3.2.1.20). Catalysed by maltase-glucoamylase: MGAM; lysosomal alpha-glucosidase: GAA.
- S-Adenosyl-L-homocysteine <=> S-Adenosyl-L-methionine. S-Adenosyl-L-methionine + Glycine <=> S-Adenosyl-L-homocysteine + Sarcosine (R00367, EC 2.1.1.20). Catalysed by glycine N-methyltransferase: GNMT (102133929).
- 6-Pyruvoyltetrahydropterin <=> 6-Lactoyl-5,6,7,8-tetrahydropterin. 6-Lactoyl-5,6,7,8-tetrahydropterin + NADP+ <=> 6-Pyruvoyltetrahydropterin + NADPH + H+ (R04285, EC 1.1.1.184, 1.1.1.21). Catalysed by aldehyde reductase: 101865018, 101926277, 102122997, 135970244, 135970245, 135970246, 135970247, 135970249; carbonyl reductase 1: CBR1 (102141127).
- 6-Lactoyl-5,6,7,8-tetrahydropterin <=> Tetrahydrobiopterin. Tetrahydrobiopterin + NADP+ <=> 6-Lactoyl-5,6,7,8-tetrahydropterin + NADPH + H+ (R01813, EC 1.1.1.153). Catalysed by sepiapterin reductase: SPR.
- Tetrahydrobiopterin <=> Dihydrobiopterin. Dihydrobiopterin + NADH + H+ <=> Tetrahydrobiopterin + NAD+ (R01793, EC 1.5.1.34). Catalysed by dihydropteridine reductase: QDPR (101867368).
- 7,8-Dihydrobiopterin <=> Sepiapterin. 7,8-Dihydrobiopterin + NADP+ <=> Sepiapterin + NADPH + H+ (R02975, EC 1.1.1.153, 1.1.1.184). Catalysed by sepiapterin reductase: SPR; carbonyl reductase 1: CBR1.
- Tetrahydrobiopterin <=> Dihydrobiopterin. Dihydrobiopterin + NADPH + H+ <=> Tetrahydrobiopterin + NADP+ (R01794, EC 1.5.1.34). Catalysed by dihydropteridine reductase: QDPR.
- Tetrahydrobiopterin <=> 4a-Hydroxytetrahydrobiopterin. L-Phenylalanine + Tetrahydrobiopterin + Oxygen <=> L-Tyrosine + 4a-Hydroxytetrahydrobiopterin (R07211, EC 1.14.16.1). Catalysed by phenylalanine-4-hydroxylase: PAH.
- 4a-Hydroxytetrahydrobiopterin <=> Dihydrobiopterin. 4a-Hydroxytetrahydrobiopterin <=> Dihydrobiopterin + H2O (R04734, EC 4.2.1.96). Catalysed by 4a-hydroxytetrahydrobiopterin dehydratase: PCBD1 (102119930), PCBD2 (102122439).
- Tetrahydrobiopterin <=> 4a-Hydroxytetrahydrobiopterin. L-Tyrosine + Tetrahydrobiopterin + Oxygen <=> 3,4-Dihydroxy-L-phenylalanine + 4a-Hydroxytetrahydrobiopterin (R07212, EC 1.14.16.2). Catalysed by tyrosine 3-monooxygenase: TH.
- Tetrahydrobiopterin <=> 4a-Hydroxytetrahydrobiopterin. L-Tryptophan + Tetrahydrobiopterin + Oxygen <=> 5-Hydroxy-L-tryptophan + 4a-Hydroxytetrahydrobiopterin (R07213, EC 1.14.16.4). Catalysed by tryptophan 5-monooxygenase: TPH2, TPH1.
- Tetrahydrobiopterin <=> 6-(1'-Hydroxy-2'-oxopropyl)-tetrahydropterin. Tetrahydrobiopterin + NADP+ <=> 6-(1'-Hydroxy-2'-oxopropyl)-tetrahydropterin + NADPH + H+ (R11764, EC 1.1.1.21). Catalysed by aldehyde reductase: 101865018, 101926277, 102122997, 135970244, 135970245, 135970246, 135970247, 135970249.
- 6-(1'-Hydroxy-2'-oxopropyl)-tetrahydropterin <=> 6-Pyruvoyltetrahydropterin. 6-(1'-Hydroxy-2'-oxopropyl)-tetrahydropterin + NADP+ <=> 6-Pyruvoyltetrahydropterin + NADPH + H+ (R11763, EC 1.1.1.153, 1.1.1.213). Catalysed by sepiapterin reductase: SPR; aldo-keto reductase family 1 member C3: 102116465, HSD17B5, AKR1C8, 102144231.
- Tetrahydrobiopterin <=> 7,8-Dihydrobiopterin. Tetrahydrobiopterin + NADP+ <=> 7,8-Dihydrobiopterin + NADPH + H+ (R11765, EC 1.5.1.3). Catalysed by dihydrofolate reductase: 102124492, DHFR, DHFR2.
- Naringenin <=> Naringenin 7-O-beta-D-glucoside. Naringenin 7-O-beta-D-glucoside + H2O <=> Naringenin + beta-D-Glucose (R13081, EC 3.2.1.21). Catalysed by beta-glucosidase: 102122033.
- N-Acetylneuraminate <=> N-Acetyl-D-mannosamine. N-Acetylneuraminate <=> N-Acetyl-D-mannosamine + Pyruvate (R01811, EC 4.1.3.3). Catalysed by N-acetylneuraminate lyase: NPL (102145557).
- Tyramine <=> 4-Hydroxyphenylacetaldehyde. Tyramine + H2O + Oxygen <=> 4-Hydroxyphenylacetaldehyde + Ammonia + Hydrogen peroxide (R02382, EC 1.4.3.21, 1.4.3.4). Catalysed by monoamine oxidase: MAOB, MAOA; primary-amine oxidase: AOC3, AOC2, 135964338.
- Very-long-chain acyl-CoA <=> Very-long-chain trans-2,3-dehydroacyl-CoA. Very-long-chain acyl-CoA + NADP+ <=> Very-long-chain trans-2,3-dehydroacyl-CoA + NADPH + H+ (R10828, EC 1.3.1.93). Catalysed by very-long-chain enoyl-CoA reductase: TECR (101926702).
- 1,3-Diaminopropane <=> 3-Aminopropanal. 1,3-Diaminopropane + Oxygen + H2O <=> 3-Aminopropanal + Ammonia + Hydrogen peroxide (R03139, EC 1.4.3.21). Catalysed by primary-amine oxidase: AOC3, AOC2, 135964338.
- (S)-4-Hydroxymandelonitrile <=> Dhurrin. Dhurrin + H2O <=> (S)-4-Hydroxymandelonitrile + beta-D-Glucose (R10035, EC 3.2.1.21). Catalysed by beta-glucosidase: 102122033.
- Sphinganine <=> Sphinganine 1-phosphate. ATP + Sphinganine <=> ADP + Sphinganine 1-phosphate (R02976, EC 2.7.1.91). Catalysed by sphingosine kinase: SPHK1, SPHK2.
- Sphinganine 1-phosphate <=> Ethanolamine phosphate. Sphinganine 1-phosphate <=> Ethanolamine phosphate + Hexadecanal (R02464, EC 4.1.2.27). Catalysed by sphinganine-1-phosphate aldolase: SGPL1.
- Ethanolamine phosphate <=> Acetaldehyde. Ethanolamine phosphate + H2O <=> Acetaldehyde + Ammonia + Orthophosphate (R00748, EC 4.2.3.2). Catalysed by ethanolamine-phosphate phospho-lyase: ETNPPL (102143542).
- Sphinganine <=> Dihydroceramide. Dihydroceramide + H2O <=> Fatty acid + Sphinganine (R06518, EC 3.5.1.23). Catalysed by dihydroceramidase: ACER3 (102140288); acid ceramidase: ASAH1; neutral ceramidase: ASAH2.
- Sphinganine <=> Sphinganine 1-phosphate. Sphinganine 1-phosphate + H2O <=> Sphinganine + Orthophosphate (R06520, EC 3.1.3.4). Catalysed by phospholipid phosphatase: PLPP2, PLPP3, PLPP1; sphingosine-1-phosphate phosphatase 1: SGPP1 (102142274); sphingosine-1-phosphate phosphotase 2: SGPP2 (102135818).
- Phytosphingosine <=> Phytoceramide. Phytoceramide + H2O <=> Fatty acid + Phytosphingosine (R06528, EC 3.5.1.23). Catalysed by acid ceramidase: ASAH1; neutral ceramidase: ASAH2.
- N-Acylsphingosine <=> Ceramide 1-phosphate. ATP + N-Acylsphingosine <=> ADP + Ceramide 1-phosphate (R01495, EC 2.7.1.138). Catalysed by ceramide kinase: CERK (102127587).
- N-Acylsphingosine <=> Sphingosine. Acyl-CoA + Sphingosine <=> CoA + N-Acylsphingosine (R01496, EC 2.3.1.291, 2.3.1.297, 2.3.1.298, 2.3.1.299). Catalysed by sphingoid base N-stearoyltransferase: CERS1; sphingoid base N-palmitoyltransferase: CERS6, CERS5; very-long-chain ceramide synthase: CERS4, CERS2; very-long-chain ceramide synthase / ultra-long-chain ceramide synthase: CERS3.
- Sphingosine <=> Psychosine. UDP-alpha-D-galactose + Sphingosine <=> UDP + Psychosine (R01928, EC 2.4.1.47). Catalysed by ceramide galactosyltransferase: UGT8.
- Sphingosine <=> Sphingosine 1-phosphate. Sphingosine 1-phosphate + H2O <=> Sphingosine + Orthophosphate (R06521, EC 3.1.3.4). Catalysed by phospholipid phosphatase: PLPP2, PLPP3, PLPP1; sphingosine-1-phosphate phosphatase 1: SGPP1; sphingosine-1-phosphate phosphotase 2: SGPP2.
- Sphingosine <=> Psychosine. Psychosine + H2O <=> D-Galactose + Sphingosine (R13179, EC 3.2.1.46). Catalysed by galactosylceramidase: GALC (101925411).
- N-Acylsphingosine <=> Glucosylceramide. Glucosylceramide + H2O <=> D-Glucose + N-Acylsphingosine (R01498, EC 3.2.1.45). Catalysed by glucosylceramidase: GBA1 (102121809); non-lysosomal glucosylceramidase: GBA2 (102140036).
- N-Acylsphingosine <=> Sphingomyelin. Sphingomyelin + H2O <=> N-Acylsphingosine + Choline phosphate (R02541, EC 3.1.4.12). Catalysed by sphingomyelin phosphodiesterase: SMPD1 (102136513); sphingomyelin phosphodiesterase 2: SMPD2 (102138369); sphingomyelin phosphodiesterase 3: SMPD3 (102138241); sphingomyelin phosphodiesterase 4: SMPD4 (101865936); ectonucleotide pyrophosphatase/phosphodiesterase family member 7: ENPP7 (102135618).
- N-Acylsphingosine <=> Galactosylceramide. Galactosylceramide + H2O <=> D-Galactose + N-Acylsphingosine (R03617, EC 3.2.1.46). Catalysed by galactosylceramidase: GALC.
- Galactosylceramide <=> GM4. Galactosylceramide + N-Acetylneuraminate <=> GM4 + H2O (R04018, EC 3.2.1.18). Catalysed by sialidase-1: NEU1 (102138135); sialidase-2/3/4: NEU2 (102116776), NEU3 (102117060), NEU4 (102121645).
- Galactosylceramide <=> Sulfatide. Sulfatide + H2O <=> Galactosylceramide + Sulfate (R04856, EC 3.1.6.8). Catalysed by arylsulfatase A: ARSA (102115714).
- N-Acylsphingosine <=> Ceramide 1-phosphate. Ceramide 1-phosphate + H2O <=> N-Acylsphingosine + Orthophosphate (R06522, EC 3.1.3.4). Catalysed by phospholipid phosphatase: PLPP2, PLPP3, PLPP1; sphingosine-1-phosphate phosphatase 1: SGPP1; sphingosine-1-phosphate phosphotase 2: SGPP2.
- N-Acylsphingosine <=> Sphingomyelin. N-Acylsphingosine + Phosphatidylcholine <=> Sphingomyelin + 1,2-Diacyl-sn-glycerol (R08969, EC 2.7.8.27). Catalysed by sphingomyelin synthase / ceramide phosphoethanolamine synthase / phosphatidylethanolamine phospholipase C: SGMS2 (101867034), SGMS1 (102126212).
- S-(Hydroxymethyl)glutathione <=> S-Formylglutathione. S-(Hydroxymethyl)glutathione + NAD+ <=> S-Formylglutathione + NADH + H+ (R06983, EC 1.1.1.284). Catalysed by S-(hydroxymethyl)glutathione dehydrogenase / alcohol dehydrogenase: 102121717, ADH5.
- S-Formylglutathione <=> Formate. S-Formylglutathione + H2O <=> Formate + Glutathione (R00527, EC 3.1.2.12). Catalysed by S-formylglutathione hydrolase: ESD (101865392).
- (GlcNAc)2 (Man)5 (Asn)1 <=> (GlcNAc)3 (Man)5 (Asn)1. UDP-N-acetyl-D-glucosamine + G00012 <=> UDP + G00013 (R05983, EC 2.4.1.101). Catalysed by alpha-1,3-mannosyl-glycoprotein beta-1,2-N-acetylglucosaminyltransferase: MGAT1 (102123962).
- (GalNAc)2 (GlcA)1 (S)2 <=> DWA-2. G12336 + H2O <=> DWA-2 + N-Acetylgalactosamine 4-sulfate (R07825, EC 3.2.1.35). Catalysed by hyaluronoglucosaminidase: SPAM1, 102119956, HYAL4, HYAL1, HYAL2, HYAL3.
- Molybdoenzyme molybdenum cofactor <=> Thio-molybdenum cofactor. Molybdoenzyme molybdenum cofactor + L-Cysteine + Reduced acceptor + H+ <=> Thio-molybdenum cofactor + L-Alanine + H2O + Acceptor (R11583, EC 2.8.1.9). Catalysed by molybdenum cofactor sulfurtransferase: MOCOS (102120844).
- Dopamine <=> 3,4-Dihydroxyphenylacetaldehyde. Dopamine + H2O + Oxygen <=> 3,4-Dihydroxyphenylacetaldehyde + Ammonia + Hydrogen peroxide (R04300, EC 1.4.3.21, 1.4.3.4). Catalysed by monoamine oxidase: MAOB, MAOA; primary-amine oxidase: AOC3, AOC2, 135964338.
- Dopamine <=> 3-Methoxytyramine. S-Adenosyl-L-methionine + Dopamine <=> S-Adenosyl-L-homocysteine + 3-Methoxytyramine (R04301, EC 2.1.1.6). Catalysed by catechol O-methyltransferase: COMT (102114823), TOMT (102136364).
- 3-Methoxytyramine <=> 3-Methoxy-4-hydroxyphenylacetaldehyde. 3-Methoxytyramine + H2O + Oxygen <=> 3-Methoxy-4-hydroxyphenylacetaldehyde + Hydrogen peroxide + Ammonia (R04890, EC 1.4.3.4). Catalysed by monoamine oxidase: MAOB, MAOA.
- 3-Methoxy-4-hydroxyphenylacetaldehyde <=> Homovanillate. 3-Methoxy-4-hydroxyphenylacetaldehyde + NAD+ + H2O <=> Homovanillate + NADH + H+ (R04888, EC 1.2.1.5). Catalysed by aldehyde dehydrogenase (NAD(P)+): ALDH3B1, ALDH3B2, ALDH3A1.
- Homovanillate <=> 3,4-Dihydroxyphenylacetate. S-Adenosyl-L-methionine + 3,4-Dihydroxyphenylacetate <=> S-Adenosyl-L-homocysteine + Homovanillate (R03304, EC 2.1.1.6). Catalysed by catechol O-methyltransferase: COMT, TOMT.
- 3-Methoxy-4-hydroxyphenylacetaldehyde <=> Homovanillate. 3-Methoxy-4-hydroxyphenylacetaldehyde + NADP+ + H2O <=> Homovanillate + NADPH + H+ (R04889, EC 1.2.1.5). Catalysed by aldehyde dehydrogenase (NAD(P)+): ALDH3B1, ALDH3B2, ALDH3A1.
- gamma-L-Glutamyl-L-cysteine <=> 5-Oxoproline + L-Cysteine (R02743, EC 4.3.2.9). Catalysed by gamma-glutamylcyclotransferase: GGCT (102142709).
- 5-Oxoproline <=> L-Glutamate. ATP + 5-Oxoproline + 2 H2O <=> ADP + Orthophosphate + L-Glutamate (R00251, EC 3.5.2.9). Catalysed by 5-oxoprolinase (ATP-hydrolysing): OPLAH (102141374).
- Propanoate <=> Propanoyl-CoA. ATP + Propanoate + CoA <=> AMP + Diphosphate + Propanoyl-CoA (R00925, EC 6.2.1.1, 6.2.1.17). Catalysed by acetyl-CoA synthetase: ACSS2, ACSS1; propionyl-CoA synthetase: ACSS3 (101926273).
- D-Tagatose 6-phosphate <=> D-Tagatose 1,6-bisphosphate. D-Tagatose 6-phosphate + ATP <=> D-Tagatose 1,6-bisphosphate + ADP (R03236, EC 2.7.1.11). Catalysed by 6-phosphofructokinase 1: PFKP, PFKL, PFKM, 102140005.
- D-Tagatose 6-phosphate <=> D-Tagatose 1,6-bisphosphate. CTP + D-Tagatose 6-phosphate <=> CDP + D-Tagatose 1,6-bisphosphate (R03237, EC 2.7.1.11). Catalysed by 6-phosphofructokinase 1: PFKP, PFKL, PFKM, 102140005.
- D-Tagatose 6-phosphate <=> D-Tagatose 1,6-bisphosphate. UTP + D-Tagatose 6-phosphate <=> UDP + D-Tagatose 1,6-bisphosphate (R03238, EC 2.7.1.11). Catalysed by 6-phosphofructokinase 1: PFKP, PFKL, PFKM, 102140005.
- D-Tagatose 6-phosphate <=> D-Tagatose 1,6-bisphosphate. ITP + D-Tagatose 6-phosphate <=> IDP + D-Tagatose 1,6-bisphosphate (R03239, EC 2.7.1.11). Catalysed by 6-phosphofructokinase 1: PFKP, PFKL, PFKM, 102140005.
- D-myo-Inositol 1,4,5-trisphosphate <=> 1D-myo-Inositol 1,4-bisphosphate. D-myo-Inositol 1,4,5-trisphosphate + H2O <=> 1D-myo-Inositol 1,4-bisphosphate + Orthophosphate (R03394, EC 3.1.3.56). Catalysed by inositol polyphosphate 5-phosphatase INPP5A: INPP5A; inositol polyphosphate 5-phosphatase INPP5J/K: INPP5K, INPP5J.
- 1D-myo-Inositol 1,4-bisphosphate <=> myo-Inositol 4-phosphate. 1D-myo-Inositol 1,4-bisphosphate + H2O <=> myo-Inositol 4-phosphate + Orthophosphate (R03393, EC 3.1.3.57). Catalysed by inositol polyphosphate 1-phosphatase: INPP1.
- myo-Inositol 4-phosphate <=> myo-Inositol. myo-Inositol 4-phosphate + H2O <=> myo-Inositol + Orthophosphate (R01186, EC 3.1.3.25). Catalysed by myo-inositol-1(or 4)-monophosphatase: IMPA2.
- D-myo-Inositol 1,4,5-trisphosphate <=> 1D-myo-Inositol 1,3,4,5-tetrakisphosphate. 1D-myo-Inositol 1,3,4,5-tetrakisphosphate + H2O <=> D-myo-Inositol 1,4,5-trisphosphate + Orthophosphate (R03434, EC 3.1.3.62). Catalysed by multiple inositol-polyphosphate phosphatase / 2,3-bisphosphoglycerate 3-phosphatase: MINPP1.
- 1D-myo-Inositol 1,3,4,5-tetrakisphosphate <=> 1D-myo-Inositol 1,3,4-trisphosphate. ATP + 1D-myo-Inositol 1,3,4-trisphosphate <=> ADP + 1D-myo-Inositol 1,3,4,5-tetrakisphosphate (R03428, EC 2.7.1.159). Catalysed by inositol-1,3,4-trisphosphate 5/6-kinase / inositol-tetrakisphosphate 1-kinase: ITPK1.
- D-myo-Inositol 1,4,5-trisphosphate <=> 1D-myo-Inositol 1,4,5,6-tetrakisphosphate. ATP + D-myo-Inositol 1,4,5-trisphosphate <=> ADP + 1D-myo-Inositol 1,4,5,6-tetrakisphosphate (R05800, EC 2.7.1.151). Catalysed by inositol-polyphosphate multikinase: IPMK.
- 1D-myo-Inositol 1,4,5,6-tetrakisphosphate <=> 1D-myo-Inositol 1,3,4,5,6-pentakisphosphate. ATP + 1D-myo-Inositol 1,4,5,6-tetrakisphosphate <=> ADP + 1D-myo-Inositol 1,3,4,5,6-pentakisphosphate (R05801, EC 2.7.1.151). Catalysed by inositol-polyphosphate multikinase: IPMK.
- Putrescine <=> 4-Aminobutyraldehyde. Putrescine + Oxygen + H2O <=> 4-Aminobutyraldehyde + Ammonia + Hydrogen peroxide (R01151, EC 1.4.3.22). Catalysed by diamine oxidase: AOC1.
- 4-Aminobutyraldehyde <=> 4-Aminobutanoate. 4-Aminobutyraldehyde + NADP+ + H2O <=> 4-Aminobutanoate + NADPH + H+ (R01986, EC 1.2.1.3). Catalysed by aldehyde dehydrogenase (NAD+): ALDH2, ALDH1B1, ALDH3A2; aldehyde dehydrogenase family 9 member A1: ALDH9A1; aldehyde dehydrogenase family 7 member A1: 102115022, ALDH7A1.
- 4-Aminobutyraldehyde <=> 4-Aminobutanoate. 4-Aminobutyraldehyde + NAD+ + H2O <=> 4-Aminobutanoate + NADH + H+ (R02549, EC 1.2.1.3). Catalysed by aldehyde dehydrogenase (NAD+): ALDH2, ALDH1B1, ALDH3A2; aldehyde dehydrogenase family 9 member A1: ALDH9A1; aldehyde dehydrogenase family 7 member A1: 102115022, ALDH7A1.
- N-Methylputrescine <=> 1-Methylpyrrolinium. N-Methylputrescine + Oxygen + H+ <=> 1-Methylpyrrolinium + Hydrogen peroxide + Ammonia (R04027, EC 1.4.3.21). Catalysed by primary-amine oxidase: AOC3, AOC2, 135964338.
- Putrescine <=> N-Acetylputrescine. Acetyl-CoA + Putrescine <=> CoA + N-Acetylputrescine (R01154, EC 2.3.1.57). Catalysed by diamine N-acetyltransferase: SAT2 (102135237), SAT1 (102146166).
- Spermidine <=> Spermine. S-Adenosylmethioninamine + Spermidine <=> 5'-Methylthioadenosine + Spermine (R02869, EC 2.5.1.22). Catalysed by spermine synthase: SMS (102139114).
- 5-Hydroxy-L-tryptophan <=> 5-Hydroxy-N-formylkynurenine. 5-Hydroxy-L-tryptophan + Oxygen <=> 5-Hydroxy-N-formylkynurenine (R02702, EC 1.13.11.52). Catalysed by indoleamine 2,3-dioxygenase: IDO1, IDO2.
- 5-Hydroxy-N-formylkynurenine <=> 5-Hydroxykynurenine. 5-Hydroxy-N-formylkynurenine + H2O <=> 5-Hydroxykynurenine + Formate (R04911, EC 3.5.1.9). Catalysed by arylformamidase: AFMID.
- L-Noradrenaline <=> 3,4-Dihydroxymandelaldehyde. L-Noradrenaline + H2O + Oxygen <=> 3,4-Dihydroxymandelaldehyde + Ammonia + Hydrogen peroxide (R02532, EC 1.4.3.4). Catalysed by monoamine oxidase: MAOB, MAOA.
- 3,4-Dihydroxymandelaldehyde <=> L-Adrenaline. L-Adrenaline + H2O + Oxygen <=> 3,4-Dihydroxymandelaldehyde + Methylamine + Hydrogen peroxide (R02919, EC 1.4.3.4). Catalysed by monoamine oxidase: MAOB, MAOA.
- L-Adrenaline <=> L-Metanephrine. S-Adenosyl-L-methionine + L-Adrenaline <=> S-Adenosyl-L-homocysteine + L-Metanephrine (R02920, EC 2.1.1.6). Catalysed by catechol O-methyltransferase: COMT, TOMT.
- L-Metanephrine <=> 3-Methoxy-4-hydroxyphenylglycolaldehyde. L-Metanephrine + H2O + Oxygen <=> 3-Methoxy-4-hydroxyphenylglycolaldehyde + Hydrogen peroxide + Methylamine (R04894, EC 1.4.3.4). Catalysed by monoamine oxidase: MAOB, MAOA.
- 3-Methoxy-4-hydroxyphenylglycolaldehyde <=> 3-Methoxy-4-hydroxymandelate. 3-Methoxy-4-hydroxyphenylglycolaldehyde + NAD+ + H2O <=> 3-Methoxy-4-hydroxymandelate + NADH + H+ (R04891, EC 1.2.1.5). Catalysed by aldehyde dehydrogenase (NAD(P)+): ALDH3B1, ALDH3B2, ALDH3A1.
- 3-Methoxy-4-hydroxyphenylglycolaldehyde <=> 3-Methoxy-4-hydroxymandelate. 3-Methoxy-4-hydroxyphenylglycolaldehyde + NADP+ + H2O <=> 3-Methoxy-4-hydroxymandelate + NADPH + H+ (R04892, EC 1.2.1.5). Catalysed by aldehyde dehydrogenase (NAD(P)+): ALDH3B1, ALDH3B2, ALDH3A1.
- 3,4-Dihydroxymandelaldehyde <=> 3,4-Dihydroxyphenylethyleneglycol. 3,4-Dihydroxyphenylethyleneglycol + NAD+ <=> 3,4-Dihydroxymandelaldehyde + NADH + H+ (R04880, EC 1.1.1.1). Catalysed by S-(hydroxymethyl)glutathione dehydrogenase / alcohol dehydrogenase: 102121717, ADH5; alcohol dehydrogenase 1/7: 102122664, 102123413, 102124195, ADH7, 135970966; alcohol dehydrogenase 6: ADH6; alcohol dehydrogenase 4: ADH4.
- 3,4-Dihydroxyphenylethyleneglycol <=> 3-Methoxy-4-hydroxyphenylethyleneglycol. S-Adenosyl-L-methionine + 3,4-Dihydroxyphenylethyleneglycol <=> S-Adenosyl-L-homocysteine + 3-Methoxy-4-hydroxyphenylethyleneglycol (R04881, EC 2.1.1.6). Catalysed by catechol O-methyltransferase: COMT, TOMT.
- 3,4-Dihydroxymandelaldehyde <=> 3,4-Dihydroxymandelate. 3,4-Dihydroxymandelaldehyde + NAD+ + H2O <=> 3,4-Dihydroxymandelate + NADH + H+ (R04882, EC 1.2.1.5). Catalysed by aldehyde dehydrogenase (NAD(P)+): ALDH3B1, ALDH3B2, ALDH3A1.
- 3,4-Dihydroxymandelate <=> 3-Methoxy-4-hydroxymandelate. S-Adenosyl-L-methionine + 3,4-Dihydroxymandelate <=> S-Adenosyl-L-homocysteine + 3-Methoxy-4-hydroxymandelate (R04887, EC 2.1.1.6). Catalysed by catechol O-methyltransferase: COMT, TOMT.
- 3,4-Dihydroxymandelaldehyde <=> 3,4-Dihydroxymandelate. 3,4-Dihydroxymandelaldehyde + NADP+ + H2O <=> 3,4-Dihydroxymandelate + NADPH + H+ (R04883, EC 1.2.1.5). Catalysed by aldehyde dehydrogenase (NAD(P)+): ALDH3B1, ALDH3B2, ALDH3A1.
- L-Noradrenaline <=> L-Normetanephrine. S-Adenosyl-L-methionine + L-Noradrenaline <=> S-Adenosyl-L-homocysteine + L-Normetanephrine (R02534, EC 2.1.1.6). Catalysed by catechol O-methyltransferase: COMT, TOMT.
- L-Normetanephrine <=> 3-Methoxy-4-hydroxyphenylglycolaldehyde. L-Normetanephrine + H2O + Oxygen <=> 3-Methoxy-4-hydroxyphenylglycolaldehyde + Ammonia + Hydrogen peroxide (R04893, EC 1.4.3.4). Catalysed by monoamine oxidase: MAOB, MAOA.
- L-Glutamate 5-semialdehyde <=> L-Glutamate. L-Glutamate 5-semialdehyde + NAD+ + H2O <=> L-Glutamate + NADH + H+ (R00245, EC 1.2.1.88). Catalysed by 1-pyrroline-5-carboxylate dehydrogenase: ALDH4A1.
- 3'-Phosphoadenylyl sulfate <=> Adenylyl sulfate. 3'-Phosphoadenylyl sulfate + H2O <=> Adenylyl sulfate + Orthophosphate (R00508, EC 3.1.3.7). Catalysed by 3'(2'), 5'-bisphosphate nucleotidase: BPNT1 (102129747); Golgi-resident PAP phosphatase: BPNT2 (102127188).
- D-Galactose <=> Galactitol. D-Galactose + NADH + H+ <=> Galactitol + NAD+ (R01093, EC 1.1.1.21). Catalysed by aldehyde reductase: 101865018, 101926277, 102122997, 135970244, 135970245, 135970246, 135970247, 135970249.

Name of this pathway: Metabolic pathways - Macaca fascicularis (crab-eating macaque)
KEGG pathway mcf01100
